Path2Models BMID000000140309: Lipoic acid metabolism
Organism: Buchnera aphidicola subsp. Acyrthosiphon pisum (strain 5A)
4 reactions and 2 genes.
The model assigns no subsystems; reactions are grouped by the KEGG pathway of their KEGG reaction, so a group may be only a fragment of its pathway. Arrows are two-way because the pipeline did not curate directions.

- 2 5'-deoxyadenosine + 2 L-methionine zwitterion + a [lipoyl-carrier protein] N6-lipoyl-L-lysine <-> 2 S-adenosyl-L-methionine + Protein N6-(octanoyl)lysine + 2 a sulfur acceptor in the intracellular. protein N6-(octanoyl)lysine:sulfur sulfurtransferase (EC 2.8.1.8), encoded by BUAP5A_264.
- apoprotein + octanoyl-[acyl-carrier protein] <-> Protein N6-(octanoyl)lysine + holo-[acyl-carrier protein] in the intracellular. octanoyl-[acp]:protein N6-octanoyltransferase (EC 2.3.1.181), encoded by BUAP5A_263.
- holo-[acyl-carrier protein] + a [lipoyl-carrier protein] N6-lipoyl-L-lysine <-> Lipoyl-[acp] + apoprotein in the intracellular. lipoyl-[acp]:protein N6-lipoyltransferase (EC 2.3.1.181), encoded by BUAP5A_263.
- 2 5'-deoxyadenosine + 2 L-methionine zwitterion + Lipoyl-[acp] <-> 2 S-adenosyl-L-methionine + 2 a sulfur acceptor + octanoyl-[acyl-carrier protein] in the intracellular. octanoyl-[acp]:sulfur sulfurtransferase (EC 2.8.1.8), encoded by BUAP5A_264.

Genes: BUAP5A_264, BUAP5A_263